Achromobacter xylosoxidans AC5204_G1324 (cristalzucsd/Achromobacter_xylosoxidans): Lipopolysaccharide Biosynthesis / Recycling
Organism: Achromobacter xylosoxidans
40 reactions and 33 genes.
The model file names no subsystems; reactions are grouped by the subsystem or pathway that their identifiers have in BiGG, VMH, KEGG or MetaCyc, so a group may be only a fragment of its pathway.

1. 3-deoxy -D-manno-octulosonic -acid 8-phosphate synthase (KDOPS), EC 2.5.1.55
   Phosphoenolpyruvate + H2O + D-Arabinose 5-phosphate -> Phosphate + 3-Deoxy-D-manno-octulosonate 8-phosphate  (cytoplasm)
   Genes: fig|222.462.peg.4811
   Rhea 14054, 14053; KEGG R03254; MetaNetX MNXR141202

2. 3-deoxy-manno-octulosonate-8-phosphatase (KDOPP), EC 3.1.3.45
   H2O + 3-Deoxy-D-manno-octulosonate 8-phosphate -> Phosphate + 3-Deoxy-D-manno-2-octulosonate  (cytoplasm)
   Genes: fig|222.462.peg.2375
   Rhea 11501, 11503; MetaNetX MNXR141191

3. 3-deoxy-manno-octulosonate cytidylyltransferase (KDOCT2), EC 2.7.7.38
   CTP + 3-Deoxy-D-manno-2-octulosonate -> Diphosphate + CMP-3-deoxy-D-manno-octulosonate  (cytoplasm)
   Genes: fig|222.462.peg.4699
   Rhea 23449, 23448; MetaNetX MNXR100932

4. 3-deoxy-D-manno-octulosonic acid transferase (MOAT), EC 2.4.99.12
   CMP-3-deoxy-D-manno-octulosonate + 2,3,2'3'-Tetrakis(beta-hydroxymyristoyl)-D-glucosaminyl-1,6-beta-D-glucosamine 1,4'-bisphosphate -> H+ + CMP + KDO-lipid IV(A)  (cytoplasm)
   Genes: fig|222.462.peg.2194
   Rhea 28067, 28068; KEGG R04658; MetaNetX MNXR101683

5. 3-deoxy-D-manno-octulosonic acid transferase (MOAT2), EC 2.4.99.13
   CMP-3-deoxy-D-manno-octulosonate + KDO-lipid IV(A) -> H+ + CMP + KDO(2)-lipid IV(A)  (cytoplasm)
   Genes: fig|222.462.peg.2194
   Rhea 28063, 28062; KEGG R05074, R06285; MetaNetX MNXR101684

6. Endotoxin Synthesis (lauroyl transferase) (EDTXS1), EC 2.3.1.241
   Dodecanoyl-ACP (n-C12:0ACP) + KDO(2)-lipid IV(A) -> KDO(2)-lipid IV(A) with laurate + Acyl carrier protein  (cytoplasm)
   Genes: fig|222.462.peg.2234 or fig|222.462.peg.2234
   MetaNetX MNXR97899

7. UDP-N-acetylglucosamine acyltransferase (UAGAAT), EC 2.3.1.129
   UDP-N-acetyl-D-glucosamine + (R)-3-Hydroxytetradecanoyl-[acyl-carrier protein] <-> UDP-3-O-(3-hydroxytetradecanoyl)-N-acetylglucosamine + Acyl carrier protein  (cytoplasm)
   Genes: fig|222.462.peg.6373
   KEGG R04567; MetaNetX MNXR105028

8. UDP-3-O-acetylglucosamine deacetylase (UHGADA), EC 3.5.1.108
   UDP-3-O-(3-hydroxytetradecanoyl)-N-acetylglucosamine + H2O -> Acetate + UDP-3-O-(3-hydroxytetradecanoyl)-D-glucosamine  (cytoplasm)
   Genes: fig|222.462.peg.873
   Rhea 25212, 25209; KEGG R04587; MetaNetX MNXR105110

9. UDP-3-O-(3-hydroxymyristoyl)glucosamine acyltransferase (U23GAAT), EC 2.3.1.191
   UDP-3-O-(3-hydroxytetradecanoyl)-D-glucosamine + (R)-3-Hydroxytetradecanoyl-[acyl-carrier protein] -> H+ + UDP-2,3-bis(3-hydroxytetradecanoyl)glucosamine + Acyl carrier protein  (cytoplasm)
   Genes: fig|222.462.peg.6375
   KEGG R04550; MetaNetX MNXR105007

10. UDP-sugar hydrolase (USHD), EC 3.6.1.54
   UDP-2,3-bis(3-hydroxytetradecanoyl)glucosamine + H2O -> 2 H+ + UMP + 2,3-Bis(3-hydroxytetradecanoyl)-beta-D-glucosaminyl 1-phosphate  (cytoplasm)
   Genes: fig|222.462.peg.4053
   Rhea 25216, 25215; KEGG R04549; MetaNetX MNXR105170

11. Lipid A disaccaride synthase (LPADSS), EC 2.4.1.182
   2,3-Bis(3-hydroxytetradecanoyl)-beta-D-glucosaminyl 1-phosphate + UDP-2,3-bis(3-hydroxytetradecanoyl)glucosamine -> H+ + Lipid A Disaccharide + UDP  (cytoplasm)
   Genes: fig|222.462.peg.6371
   Rhea 22668, 22669; KEGG R04606; MetaNetX MNXR101119

12. Tetraacyldisaccharide 4'kinase (TDSK), EC 2.7.1.130
   ATP + Lipid A Disaccharide -> H+ + ADP + 2,3,2'3'-Tetrakis(beta-hydroxymyristoyl)-D-glucosaminyl-1,6-beta-D-glucosamine 1,4'-bisphosphate  (cytoplasm)
   Genes: fig|222.462.peg.4704
   Rhea 20702, 20701; KEGG R04657; MetaNetX MNXR104762

13. Endotoxin Synthesis (myristoyl transferase) (EDTXS2), EC 2.3.1.243
   KDO(2)-lipid IV(A) with laurate + Myristoyl-ACP (n-C14:0ACP) -> KDO(2)-lipid (A) + Acyl carrier protein  (cytoplasm)
   Genes: fig|222.462.peg.2233
   MetaNetX MNXR97901

14. Lipid A transport via ABC system (periplasm) (LIPAabcpp)
   KDO(2)-lipid (A) [cytoplasm] + ATP [cytoplasm] + H2O [cytoplasm] -> H+ [cytoplasm] + ADP [cytoplasm] + Phosphate [cytoplasm] + KDO(2)-lipid (A) [periplasm]
   Genes: fig|222.462.peg.7225
   Rhea 35251, 35254; MetaNetX MNXR101082

15. Lipid A transport via ABC system (periplasm to extracellular) (LIPAabctex)
   KDO(2)-lipid (A) [periplasm] + ATP [cytoplasm] + H2O [cytoplasm] -> H+ [cytoplasm] + ADP [cytoplasm] + Phosphate [cytoplasm] + KDO(2)-lipid (A) [extracellular]
   Genes: (fig|222.462.peg.3754 or fig|222.462.peg.3754) and fig|222.462.peg.2371 and fig|222.462.peg.2372 and fig|222.462.peg.193 and fig|222.462.peg.1144 and fig|222.462.peg.2373 and fig|222.462.peg.806
   MetaNetX MNXR101083

16. Lipid A:hexadecanoate transferase (n-C16:0) (extracellular membrane) (LIPAHTex)
   H+ + KDO(2)-lipid (A) + Hexadecanoate (n-C16:0) -> Hepta-acylated KDO(2)-lipid (A) + H2O  (extracellular)
   Genes: fig|222.462.peg.858
   MetaNetX MNXR101079

17. Heptosyltransferase I (LPS core synthesis) (HEPT1), EC 2.4
   ADP-L-glycero-D-manno-heptose + KDO(2)-lipid (A) -> H+ + Heptosyl-kdo2-lipidA + ADP  (cytoplasm)
   Genes: fig|222.462.peg.2192
   Rhea 28404, 28405; MetaNetX MNXR100602

18. Endotoxin Synthesis (palmitoleoyl ACP) (EDTXS3)
   Cis-hexadec-9-enoyl-[acyl-carrier protein] (n-C16:1) + KDO(2)-lipid IV(A) -> KDO(2)-lipid IV(A) with palmitoleoyl + Acyl carrier protein  (cytoplasm)
   Genes: fig|222.462.peg.2233
   MetaNetX MNXR97903

19. Endotoxin Synthesis (myristoyl transferase) (EDTXS4)
   KDO(2)-lipid IV(A) with palmitoleoyl + Myristoyl-ACP (n-C14:0ACP) -> Cold adapted KDO(2)-lipid (A) + Acyl carrier protein  (cytoplasm)
   Genes: fig|222.462.peg.2233
   MetaNetX MNXR97904

20. Lipid (cold) A transport via ABC system (periplasm) (LIPACabcpp)
   ATP [cytoplasm] + H2O [cytoplasm] + Cold adapted KDO(2)-lipid (A) [cytoplasm] -> H+ [cytoplasm] + Cold adapted KDO(2)-lipid (A) [periplasm] + ADP [cytoplasm] + Phosphate [cytoplasm]
   Genes: fig|222.462.peg.7225
   MetaNetX MNXR101077

21. Cold lipid A transport via ABC system (periplasm to extracellular) (CLIPAabctex)
   Cold adapted KDO(2)-lipid (A) [periplasm] + ATP [cytoplasm] + H2O [cytoplasm] -> H+ [cytoplasm] + ADP [cytoplasm] + Cold adapted KDO(2)-lipid (A) [extracellular] + Phosphate [cytoplasm]
   Genes: fig|222.462.peg.2371
   MetaNetX MNXR96766

22. D-glycero-D-manno-heptose 7-phosphate kinase (GMHEPK)
   ATP + D-Glycero-D-manno-heptose 7-phosphate -> H+ + ADP + D-Glycero-D-manno-heptose 1,7-bisphosphate  (cytoplasm)
   Genes: fig|222.462.peg.7605
   MetaNetX MNXR143147

23. D-glycero-D-manno-heptose 1,7-bisphosphate phosphatase (GMHEPPA)
   H2O + D-Glycero-D-manno-heptose 1,7-bisphosphate -> Phosphate + D-Glycero-D-manno-heptose 1-phosphate  (cytoplasm)
   Genes: fig|222.462.peg.789
   MetaNetX MNXR100380

24. D-glycero-D-manno-hepose 1-phosphate adenyltransferase (GMHEPAT), EC 2.7.7.70
   H+ + ATP + D-Glycero-D-manno-heptose 1-phosphate -> Diphosphate + ADP-D-glycero-D-manno-heptose  (cytoplasm)
   Genes: fig|222.462.peg.1298 or fig|222.462.peg.7605
   Rhea 27468, 27466; KEGG R05644; MetaNetX MNXR100378

25. ADP-D-glycero-D-manno-heptose epimerase (AGMHE), EC 5.1.3.20
   ADP-D-glycero-D-manno-heptose -> ADP-L-glycero-D-manno-heptose  (cytoplasm)
   Genes: fig|222.462.peg.7604
   Rhea 17579, 17578; KEGG R05176; MetaNetX MNXR95551

26. Heptosyltransferase IV (LPS core synthesis) (HEPT4), EC 2.4.1.56
   ADP-L-glycero-D-manno-heptose + Glucosyl-glucosyl-galactosyl-glucosyl-inner core oligosaccharide lipid A -> H+ + ADP + Core oligosaccharide lipid A  (cytoplasm)
   Genes: fig|222.462.peg.7029
   MetaNetX MNXR100607

27. Core oligosaccharide lipid A transport via ABC system (periplasm) (COLIPAabcpp)
   ATP [cytoplasm] + H2O [cytoplasm] + Core oligosaccharide lipid A [cytoplasm] -> H+ [cytoplasm] + ADP [cytoplasm] + Phosphate [cytoplasm] + Core oligosaccharide lipid A [periplasm]
   Genes: fig|222.462.peg.7225
   MetaNetX MNXR96844

28. Core oligosaccharide lipid A transport via ABC system (periplasm to extracellular) (COLIPAabctex)
   ATP [cytoplasm] + Core oligosaccharide lipid A [periplasm] + H2O [cytoplasm] -> H+ [cytoplasm] + ADP [cytoplasm] + Phosphate [cytoplasm] + Core oligosaccharide lipid A [extracellular]
   Genes: (fig|222.462.peg.3754 or fig|222.462.peg.3754) and fig|222.462.peg.2371 and fig|222.462.peg.2372 and fig|222.462.peg.193 and fig|222.462.peg.1144 and fig|222.462.peg.2373 and fig|222.462.peg.806
   MetaNetX MNXR96845

29. Core oligosaccharide lipid A:hexadecanoate transferase (n-C16:0) (extracellular membrane) (LIPAHT2ex)
   H+ + Core oligosaccharide lipid A + Hexadecanoate (n-C16:0) -> Hepta-acylated core oligosaccharide lipid A (E. coli) + H2O  (extracellular)
   Genes: fig|222.462.peg.858
   MetaNetX MNXR101078

30. Heptosyltransferase III (LPS core synthesis) (HEPT3)
   ADP-L-glycero-D-manno-heptose + Phospho-heptosyl-heptosyl-kdo2-lipidA -> Heptosyl-phospho-heptosyl-heptosyl-kdo2-lipidA + H+ + ADP  (cytoplasm)
   Genes: fig|222.462.peg.2192
   MetaNetX MNXR100606

31. Glucosyltransferase I (LPS core synthesis) (GLCTR1)
   Inner core oligosaccharide lipid A (E coli) + UDPglucose -> H+ + Glucosyl-inner core oligosaccharide lipid A + UDP  (cytoplasm)
   Genes: fig|222.462.peg.7236
   MetaNetX MNXR143137

32. Glucosyltransferase III (LPS core synthesis) (GLCTR3)
   Glucosyl-galactosyl-glucosyl-inner core oligosaccharide lipid A + UDPglucose -> H+ + Glucosyl-glucosyl-galactosyl-glucosyl-inner core oligosaccharide lipid A + UDP  (cytoplasm)
   Genes: fig|222.462.peg.7234
   MetaNetX MNXR143139

33. Enterobacterial common antigen transferase (flippase, cytoplasm to periplasm) (ECAtpp)
   Undecaprenyl-diphospho N-acetylglucosamine-N-acetylmannosaminuronate-N-acetamido-4,6-dideoxy-D-galactose [cytoplasm] -> Undecaprenyl-diphospho N-acetylglucosamine-N-acetylmannosaminuronate-N-acetamido-4,6-dideoxy-D-galactose [periplasm]
   Genes: fig|222.462.peg.2256
   MetaNetX MNXR97878

34. Undecaprenyl phosphate-L-Ara4FN transferase (UPLA4FNT)
   Uridine 5''-diphospho-{beta}-4-deoxy-4-formamido-L-arabinose + Undecaprenyl phosphate -> Undecaprenyl phosphate-4-amino-4-formyl-L-arabinose + UDP  (cytoplasm)
   Genes: fig|222.462.peg.977
   MetaNetX MNXR105133

35. KDO(2)-lipid IV A transport via ABC system (periplasm to extracellular) (K2L4Aabctex)
   ATP [cytoplasm] + KDO(2)-lipid IV(A) [periplasm] + H2O [cytoplasm] -> H+ [cytoplasm] + ADP [cytoplasm] + Phosphate [cytoplasm] + KDO(2)-lipid IV(A) [extracellular]
   Genes: fig|222.462.peg.2371
   MetaNetX MNXR100900

36. Arabinose modified core oligosaccharide lipid A transport via ABC system (periplasm to extracellular) (ACOLIPAabctex)
   ATP [cytoplasm] + 4-Amino-4-deoxy-L-arabinose modified core oligosaccharide lipid A [periplasm] + H2O [cytoplasm] -> H+ [cytoplasm] + ADP [cytoplasm] + Phosphate [cytoplasm] + 4-Amino-4-deoxy-L-arabinose modified core oligosaccharide lipid A [extracellular]
   Genes: fig|222.462.peg.2371
   MetaNetX MNXR95378

37. Enterobacterial common antigen (x4) core oligosaccharide lipid A transport via ABC system (periplasm to extracellular) (ECA4COLIPAabctex)
   ATP [cytoplasm] + (enterobacterial common antigen)x4 core oligosaccharide lipid A [periplasm] + H2O [cytoplasm] -> H+ [cytoplasm] + ADP [cytoplasm] + Phosphate [cytoplasm] + (enterobacterial common antigen)x4 core oligosaccharide lipid A [extracellular]
   Genes: fig|222.462.peg.7490
   MetaNetX MNXR97871

38. Core oligosaccharide lipid A diphosphate transport via ABC system (periplasm to extracellular) (COLIPAPabctex)
   Core oligosaccharide lipid A diphosphate [periplasm] + ATP [cytoplasm] + H2O [cytoplasm] -> H+ [cytoplasm] + ADP [cytoplasm] + Phosphate [cytoplasm] + Core oligosaccharide lipid A diphosphate [extracellular]
   Genes: fig|222.462.peg.2371
   MetaNetX MNXR96843

39. O16 antigen (x4) core oligosaccharide lipid A transport via ABC system (periplasm to extracellular) (O16A4COLIPAabctex)
   ATP [cytoplasm] + H2O [cytoplasm] + (O16 antigen)x4 core oligosaccharide lipid A [periplasm] -> H+ [cytoplasm] + (O16 antigen)x4 core oligosaccharide lipid A [extracellular] + ADP [cytoplasm] + Phosphate [cytoplasm]
   Genes: (fig|222.462.peg.3754 or fig|222.462.peg.3754) and fig|222.462.peg.2371 and fig|222.462.peg.2372 and fig|222.462.peg.193 and fig|222.462.peg.1144 and fig|222.462.peg.2373 and fig|222.462.peg.806
   MetaNetX MNXR102075

40. Phosphoethanolamine lipid A transport via ABC system (periplasm to extracellular) (ENLIPAabctex)
   ATP [cytoplasm] + Phosphoethanolamine KDO(2)-lipid (A) [periplasm] + H2O [cytoplasm] -> H+ [cytoplasm] + ADP [cytoplasm] + Phosphate [cytoplasm] + Phosphoethanolamine KDO(2)-lipid (A) [extracellular]
   Genes: fig|222.462.peg.1923
   MetaNetX MNXR97922